One subsystem of Path2Models BMID000000142464, a genome-scale metabolic model of Legionella pneumophila subsp. pneumophila (strain Philadelphia 1 / ATCC 33152 / DSM 7513): 32 reactions and 14 genes.
The model assigns no subsystems; reactions are grouped by the KEGG pathway of their KEGG reaction, so a group may be only a fragment of its pathway. Arrows are two-way because the pipeline did not curate directions.

reaction | equation | compartment | EC | gene rule | PMID
Palmitoyl-CoA:oxygen 2-oxidoreductase | H(+) + palmitoyl-CoA + FAD <-> H(+) + FADH2 + (E)-hexadec-2-enoyl-CoA | intracellular | 1.3.3.6, 1.3.8.7, 1.3.8.8, 1.3.8.9, 1.3.99.-, 1.3.99.13, 1.3.99.3 | LPE509_01465 | -
(S)-3-Hydroxyhexadecanoyl-CoA hydro-lyase | H2O + (E)-hexadec-2-enoyl-CoA <-> (S)-3-hydroxypalmitoyl-CoA | intracellular | 4.2.1.17, 4.2.1.74 | LPE509_01600 | -
(S)-3-Hydroxyhexadecanoyl-CoA:NAD+ oxidoreductase | H(+) + NADH(2-) + 3-oxopalmitoyl-CoA(4-) <-> NAD(+) + (S)-3-hydroxypalmitoyl-CoA | intracellular | 1.1.1.211, 1.1.1.35 | LPE509_01600 or LPE509_01851 | -
(S)-3-Hydroxybutanoyl-CoA:NAD+ oxidoreductase | H(+) + NADH(2-) + acetoacetyl-CoA(4-) <-> (S)-3-hydroxybutanoyl-CoA(4-) + NAD(+) | intracellular | 1.1.1.157, 1.1.1.211, 1.1.1.35 | LPE509_01600 or LPE509_01851 or LPE509_01245 | -
(S)-3-Hydroxybutanoyl-CoA hydro-lyase | H2O + crotonoyl-CoA(4-) <-> (S)-3-hydroxybutanoyl-CoA(4-) | intracellular | 4.2.1.-, 4.2.1.116, 4.2.1.17, 4.2.1.55 | LPE509_01600 or LPE509_02343 | -
(S)-3-Hydroxybutanoyl-CoA 3-epimerase | (R)-3-hydroxybutanoyl-CoA(4-) <-> (S)-3-hydroxybutanoyl-CoA(4-) | intracellular | 5.1.2.3 | LPE509_01600 | -
(S)-hydroxyhexanoyl-CoA:NAD+ oxidoreductase | H(+) + NADH(2-) + 3-oxohexanoyl-CoA <-> (S)-3-hydroxyhexanoyl-CoA + NAD(+) | intracellular | 1.1.1.211, 1.1.1.35 | LPE509_01600 or LPE509_01851 | -
(S)-Hydroxyhexanoyl-CoA hydro-lyase | H2O + trans-hex-2-enoyl-CoA <-> (S)-3-hydroxyhexanoyl-CoA | intracellular | 4.2.1.-, 4.2.1.17, 4.2.1.74 | LPE509_01600 | -
(S)-hydroxyoctanoyl-CoA:NAD+ oxidoreductase | H(+) + NADH(2-) + 3-oxooctanoyl-CoA <-> (S)-3-hydroxyoctanoyl-CoA + NAD(+) | intracellular | 1.1.1.211, 1.1.1.35 | LPE509_01600 or LPE509_01851 | -
(S)-Hydroxyoctanoyl-CoA hydro-lyase | H2O + trans-oct-2-enoyl-CoA <-> (S)-3-hydroxyoctanoyl-CoA | intracellular | 4.2.1.17, 4.2.1.74 | LPE509_01600 | -
(S)-hydroxydecanoyl-CoA:NAD+ oxidoreductase | H(+) + NADH(2-) + 3-oxodecanoyl-CoA <-> (S)-3-hydroxydecanoyl-CoA + NAD(+) | intracellular | 1.1.1.211, 1.1.1.35 | LPE509_01600 or LPE509_01851 | -
(S)-Hydroxydecanoyl-CoA hydro-lyase | H2O + trans-dec-2-enoyl-CoA <-> (S)-3-hydroxydecanoyl-CoA | intracellular | 4.2.1.17, 4.2.1.74 | LPE509_01600 | -
(S)-3-hydroxydodecanoyl-CoA:NAD+ oxidoreductase | H(+) + NADH(2-) + 3-oxolauroyl-CoA <-> (S)-3-hydroxylauroyl-CoA + NAD(+) | intracellular | 1.1.1.211, 1.1.1.35 | LPE509_01600 or LPE509_01851 | -
(S)-3-Hydroxydodecanoyl-CoA hydro-lyase | H2O + trans-dodec-2-enoyl-CoA(4-) <-> (S)-3-hydroxylauroyl-CoA | intracellular | 4.2.1.17, 4.2.1.74 | LPE509_01600 | -
primary_alcohol:NAD+ oxidoreductase | H(+) + NADH(2-) + aldehyde <-> NAD(+) + a primary alcohol | intracellular | 1.1.1.1, 1.1.1.71 | LPE509_00567 | -
Alkane,reduced-rubredoxin:oxygen 1-oxidoreductase | A + dioxygen + a reduced rubredoxin <-> H2O + an oxidized rubredoxin + a primary alcohol | intracellular | 1.14.15.3 | LPE509_00009 | -
Fatty acid,reduced rubredoxin:oxygen oxidoreductase (omega-hydroxylating) | H2O + an oxidized rubredoxin + omega-hydroxy fatty acid <-> dioxygen + a reduced rubredoxin + fatty acid anion | intracellular | 1.14.15.3 | LPE509_00009 | -
Fatty acid,reduced-flavoprotein:oxygen oxidoreductase (omega-hydroxylating) | H2O + an oxidized flavoprotein + omega-hydroxy fatty acid <-> a reduced flavoprotein + dioxygen + fatty acid anion | intracellular | 1.14.15.3 | LPE509_00009 | -
(S)-3-Hydroxytetradecanoyl-CoA:NAD+ oxidoreductase | H(+) + NADH(2-) + 3-oxotetradecanoyl-CoA <-> (S)-3-hydroxytetradecanoyl-CoA + NAD(+) | intracellular | 1.1.1.211, 1.1.1.35 | LPE509_01600 or LPE509_01851 | -
(S)-3-Hydroxytetradecanoyl-CoA hydro-lyase | H2O + trans-tetradec-2-enoyl-CoA <-> (S)-3-hydroxytetradecanoyl-CoA | intracellular | 4.2.1.17, 4.2.1.74 | LPE509_01600 | -
Tetradecanoyl-CoA:(acceptor) 2,3-oxidoreductase | H(+) + myristoyl-CoA(4-) + FAD <-> H(+) + FADH2 + trans-tetradec-2-enoyl-CoA | intracellular | 1.3.3.6, 1.3.8.7, 1.3.8.8, 1.3.8.9, 1.3.99.-, 1.3.99.13, 1.3.99.3 | LPE509_01465 | -
Lauroyl-CoA:(acceptor) 2,3-oxidoreductase | H(+) + lauroyl-CoA(4-) + FAD <-> H(+) + FADH2 + trans-dodec-2-enoyl-CoA(4-) | intracellular | 1.3.3.6, 1.3.8.7, 1.3.8.8, 1.3.99.-, 1.3.99.13, 1.3.99.3 | LPE509_01465 | -
Decanoyl-CoA:(acceptor) 2,3-oxidoreductase | H(+) + FADH2 + trans-dec-2-enoyl-CoA <-> H(+) + decanoyl-CoA + FAD | intracellular | 1.3.3.6, 1.3.8.7, 1.3.8.8, 1.3.99.-, 1.3.99.13, 1.3.99.3 | LPE509_01465 | -
Octanoyl-CoA:oxygen 2-oxidoreductase | H(+) + octanoyl-CoA(4-) + FAD <-> H(+) + FADH2 + trans-oct-2-enoyl-CoA | intracellular | 1.3.3.6, 1.3.8.7, 1.3.8.8, 1.3.99.-, 1.3.99.13, 1.3.99.3 | LPE509_01465 | -
Hexanoyl-CoA:(acceptor) 2,3-oxidoreductase | H(+) + FADH2 + trans-hex-2-enoyl-CoA <-> H(+) + hexanoyl-CoA + FAD | intracellular | 1.3.3.6, 1.3.8.1, 1.3.8.7, 1.3.8.8, 1.3.99.-, 1.3.99.13, 1.3.99.2, 1.3.99.3 | LPE509_01465 | -
Butanoyl-CoA:oxygen 2-oxidoreductase | H(+) + crotonoyl-CoA(4-) + FADH2 <-> H(+) + butanoyl-CoA + FAD | intracellular | 1.3.3.6, 1.3.8.1, 1.3.8.7, 1.3.99.-, 1.3.99.2, 1.3.99.3 | LPE509_01465 | -
butanoyl-CoA:acetyl-CoA C-butanoyltransferase | CoA + 3-oxohexanoyl-CoA <-> acetyl-CoA(4-) + butanoyl-CoA | intracellular | 2.3.1.155, 2.3.1.16, 2.3.1.9 | LPE509_01362 or LPE509_01599 | -
Acetyl-CoA:acetyl-CoA C-acetyltransferase | CoA + acetoacetyl-CoA(4-) <-> 2 acetyl-CoA(4-) | intracellular | 2.3.1.16, 2.3.1.9 | LPE509_01362 or LPE509_01599 | -
Long-chain-fatty-acid:[acyl-carrier-protein] ligase (AMP-forming) | ATP + oleate + holo-[acyl-carrier protein] <-> diphosphate(3-) + AMP + acyl-[acyl-carrier protein] | intracellular | 6.2.1.20 | LPE509_02626 | -
Palmitate:CoA ligase (AMP-forming) | diphosphate(3-) + AMP + palmitoyl-CoA <-> palmitate + CoA + ATP | intracellular | 6.2.1.12, 6.2.1.3 | LPE509_00865 or LPE509_01648 or LPE509_02046 | -
cis,cis-3,6-Dodecadienoyl-CoA delta3-cis-delta2-trans-isomerase | trans,cis-Lauro-2,6-dienoyl-CoA <-> cis,cis-3,6-Dodecadienoyl-CoA | intracellular | 5.3.3.8 | LPE509_01600 | -
Glutaryl-CoA:(acceptor) 2,3-oxidoreductase (decarboxylating) | H(+) + CO(2) + crotonoyl-CoA(4-) + FADH2 <-> 2 H(+) + glutaryl-CoA(5-) + FAD | intracellular | 1.3.8.6, 1.3.99.7 | LPE509_00461 | -

Subsystem: Fatty acid degradation